One subsystem of KBase model GCF_000190435.1, a genome-scale metabolic model of Sphaerochaeta globosa str. Buddy: 5 reactions and 2 genes.
The model file names no subsystems; reactions are grouped by the subsystem or pathway that their identifiers have in BiGG, VMH, KEGG or MetaCyc, so a group may be only a fragment of its pathway.

1. 2-Amino-4-hydroxy-6-(erythro-1,2,3-trihydroxypropyl) dihydropteridine triphosphate phosphohydrolase (alkaline optimum), EC 3.1.3.1
   3 H2O + 7,8-Dihydroneopterin 3'-triphosphate -> 3 Phosphate + 3 H+ + Dihydroneopterin  (cytosol)
   Genes: SPIBUDDY_RS13370
   KEGG R04620

2. 2-amino-4-hydroxy-6-(D-erythro-1,2,3-trihydroxypropyl)-7,8-dihydropteridine glycolaldehyde-lyase, EC 4.1.2.25
   Dihydroneopterin -> Glycolaldehyde + 6-hydroxymethyl dihydropterin  (cytosol)
   KEGG R03504

3. 2-amino-4-hydroxy-6-hydroxymethyl-7,8-dihydropteridine:4-aminobenzoate 2-amino-4-hydroxydihydropteridine-6-methenyltransferase, EC 2.5.1.15
   ABEE + 6-hydroxymethyl dihydropterin -> H2O + Dihydropteroate  (cytosol)
   KEGG R03066

4. 7,8-dihydropteroate:L-glutamate ligase (ADP-forming), EC 6.3.2.12, 6.3.2.17
   ATP + L-Glutamate + Dihydropteroate -> ADP + Phosphate + H+ + Dihydrofolate  (cytosol)
   Genes: SPIBUDDY_RS09040
   KEGG R02237

5. Tetrahydrofolate:L-glutamate gamma-ligase (ADP-forming), EC 6.3.2.17
   ATP + L-Glutamate + Tetrahydrofolate -> ADP + Phosphate + H+ + THF-L-glutamate  (cytosol)
   Genes: SPIBUDDY_RS09040
   KEGG R00942

Genes: SPIBUDDY_RS13370, SPIBUDDY_RS09040

Subsystem: Folate biosynthesis